Fischerella-sp-NIES-3754 (paromita98/RECONSTRUCTION-OF-GENOME-SCALE-METABOLIC-MODEL): 2,4,6-trichlorophenol degradation
Organism: an organism or community that the file does not name
3 reactions and 3 genes.

1. 3-oxoadipate:NAD+ oxidoreductase (rxn02141_c0), EC 1.3.1.32
   H+ + NADH + Maleylacetate => NAD + 3-Oxoadipate  (cytosol)
   Genes: NZ_AP017305_1_109127_107763 or NZ_AP017305_1_5547759_5546338 or NZ_AP017305_1_5583292_5581853

2. 3-oxoadipate:NADP+ oxidoreductase (rxn02142_c0), EC 1.3.1.32
   H+ + NADPH + Maleylacetate => NADP + 3-Oxoadipate  (cytosol)
   Genes: NZ_AP017305_1_109127_107763 or NZ_AP017305_1_5547759_5546338 or NZ_AP017305_1_5583292_5581853

3. maleylacetate reductase (rxn16086_c0), EC 1.3.1.32
   H+ + NADH + 5-Methylmaleylacetate => NAD + 2-Methyl-3-oxoadipate  (cytosol)
   Genes: NZ_AP017305_1_109127_107763 or NZ_AP017305_1_5547759_5546338 or NZ_AP017305_1_5583292_5581853